C_comes_ATCC27758 (cumbof/muODE): dimethyl sulfide biosynthesis from methionine
Organism: an organism or community that the file does not name
4 reactions and 2 genes.

1. L-methionine methanethiol-lyase (deaminating;2-oxobutanoate-forming), EC 4.4.1.11
   H2O + L-Methionine => NH3 + MTTL + 2-Oxobutyrate  (cytosol)
   Genes: NZ_DS499513_1_34 or NZ_DS499550_1_125

2. Selenomethionine methanethiol-lyase (deaminating), EC 4.4.1.11
   H2O + Selenomethionine <=> NH3 + 2-Oxobutyrate + Methaneselenol  (cytosol)
   Genes: NZ_DS499513_1_34 or NZ_DS499550_1_125

3. L-methionine methanethiol-lyase, EC 4.4.1.11
   L-Methionine <=> MTTL + 2-Aminobut-2-enoate  (cytosol)
   Genes: NZ_DS499513_1_34 or NZ_DS499550_1_125

4. 2-Aminobut-2-enoate aminohydrolase (spontaneous), EC 4.4.1.11
   H2O + 2-Aminobut-2-enoate => NH3 + 2-Oxobutyrate  (cytosol)
   Genes: NZ_DS499513_1_34 or NZ_DS499550_1_125